lane122s000601_bin.6.o (franciscozorrilla/soil_auxo): Glycerophospholipid metabolism
Organism: an organism or community that the file does not name
95 reactions and 12 genes.
The model file names no subsystems; reactions are grouped by the subsystem or pathway that their identifiers have in BiGG, VMH, KEGG or MetaCyc, so a group may be only a fragment of its pathway.

- 2-Acyl-sn-glycero-3-phosphoethanolamine (n-C14:0) + ATP + Tetradecanoate (n-C14:0) → AMP + Phosphatidylethanolamine (ditetradecanoyl, n-C14:0) + Diphosphate in the cytosol. 2-acyl-glycerophospho-ethanolamine acyltransferase (n-C14:0), encoded by k141_34658_flag_1_multi_4_9794_len_2471_1 or k141_385563_flag_1_multi_4_0000_len_8076_3.
- 2-Acyl-sn-glycero-3-phosphoethanolamine (n-C16:0) + ATP + Hexadecanoate (n-C16:0) → AMP + Phosphatidylethanolamine (dihexadecanoyl, n-C16:0) + Diphosphate in the cytosol. 2-acyl-glycerophospho-ethanolamine acyltransferase (n-C16:0) (EC 2.3.1.40), encoded by k141_34658_flag_1_multi_4_9794_len_2471_1 or k141_385563_flag_1_multi_4_0000_len_8076_3.
- 2-Acyl-sn-glycero-3-phosphoethanolamine (n-C18:0) + ATP + Octadecanoate (n-C18:0) → AMP + Phosphatidylethanolamine (dioctadecanoyl, n-C18:0) + Diphosphate in the cytosol. 2-acyl-glycerophospho-ethanolamine acyltransferase (n-C18:0) (EC 2.3.1.40), encoded by k141_34658_flag_1_multi_4_9794_len_2471_1 or k141_385563_flag_1_multi_4_0000_len_8076_3.
- 2-Acyl-sn-glycero-3-phosphoethanolamine (n-C18:1) + ATP + Octadecenoate (n-C18:1) → AMP + Phosphatidylethanolamine (dioctadec-11-enoyl, n-C18:1) + Diphosphate in the cytosol. 2-acyl-glycerophospho-ethanolamine acyltransferase (n-C18:1), encoded by k141_34658_flag_1_multi_4_9794_len_2471_1 or k141_385563_flag_1_multi_4_0000_len_8076_3.
- 2-Acyl-sn-glycero-3-phosphoglycerol (n-C14:0) + ATP + Tetradecanoate (n-C14:0) → AMP + Phosphatidylglycerol (ditetradecanoyl, n-C14:0) + Diphosphate in the cytosol. 2-acyl-glycerophospho-glycerol acyltransferase (n-C14:0), encoded by k141_34658_flag_1_multi_4_9794_len_2471_1 or k141_385563_flag_1_multi_4_0000_len_8076_3.
- 2-Acyl-sn-glycero-3-phosphoglycerol (n-C16:0) + ATP + Hexadecanoate (n-C16:0) → AMP + Phosphatidylglycerol (dihexadecanoyl, n-C16:0) + Diphosphate in the cytosol. 2-acyl-glycerophospho-glycerol acyltransferase (n-C16:0), encoded by k141_34658_flag_1_multi_4_9794_len_2471_1 or k141_385563_flag_1_multi_4_0000_len_8076_3.
- 2 Phosphatidylglycerol (dihexadecanoyl, n-C16:0) ⇌ Cardiolipin (tetrahexadecanoyl, n-C16:0) + Glycerol in the cytosol. Cardiolipin synthase (n-C16:0), no gene assigned.
- CDP-1,2-dihexadecanoylglycerol + Phosphatidylglycerol (dihexadecanoyl, n-C16:0) ⇌ Cardiolipin (tetrahexadecanoyl, n-C16:0) + CMP + H+ in the cytosol. CLS, no gene assigned.
- 2-Acyl-sn-glycero-3-phosphoglycerol (n-C18:0) + ATP + Octadecanoate (n-C18:0) → AMP + Phosphatidylglycerol (dioctadecanoyl, n-C18:0) + Diphosphate in the cytosol. 2-acyl-glycerophospho-glycerol acyltransferase (n-C18:0), encoded by k141_34658_flag_1_multi_4_9794_len_2471_1 or k141_385563_flag_1_multi_4_0000_len_8076_3.
- 2-Acyl-sn-glycero-3-phosphoglycerol (n-C18:1) + ATP + Octadecenoate (n-C18:1) → AMP + Phosphatidylglycerol (dioctadec-11-enoyl, n-C18:1) + Diphosphate in the cytosol. 2-acyl-glycerophospho-glycerol acyltransferase (n-C18:1), encoded by k141_34658_flag_1_multi_4_9794_len_2471_1 or k141_385563_flag_1_multi_4_0000_len_8076_3.
- Dodecanoyl-ACP (n-C12:0ACP) + H+ + Phosphate → Acyl carrier protein + Dodecanoly-phosphate (n-C12:0) in the cytosol. Acyl-(acyl carrier protein):phosphate acyltransferase (C12:0), encoded by k141_523666_flag_1_multi_3_0000_len_7287_4 or (k141_493049_flag_1_multi_3_0000_len_3682_3 and k141_523666_flag_1_multi_3_0000_len_7287_4).
- Dodecanoly-phosphate (n-C12:0) + Glycerol 3-phosphate → 1-dodecanoyl-sn-glycerol 3-phosphate + H+ + Phosphate in the cytosol. Acyl-phosphate:glycerol-3-phosphate acyltransferase (C12:0), encoded by k141_522634_flag_1_multi_1_0000_len_2478_3.
- 1-dodecanoyl-sn-glycerol 3-phosphate + Dodecanoyl-ACP (n-C12:0ACP) → Acyl carrier protein + 1,2-didodecanoyl-sn-glycerol 3-phosphate in the cytosol. 1-tetradecanoyl-sn-glycerol 3-phosphate O-acyltransferase (n-C12:0) (EC 2.3.1.51), encoded by k141_63289_flag_1_multi_3_0000_len_3136_2.
- CTP + H+ + 1,2-didodecanoyl-sn-glycerol 3-phosphate → CDP-1,2-didodecanoylglycerol + Diphosphate in the cytosol. CDP-diacylglycerol synthetase (n-C12:0) (EC 2.7.7.41), encoded by k141_364031_flag_1_multi_3_0000_len_1968_1.
- CDP-1,2-didodecanoylglycerol + Glycerol 3-phosphate → CMP + H+ + Phosphatidylglycerophosphate (didodecanoyl, n-C12:0) in the cytosol. Phosphatidylglycerol synthase (n-C12:0) (EC 2.7.8.5), encoded by k141_588229_flag_1_multi_4_0000_len_16801_6.
- CDP-1,2-didodecanoylglycerol + L-Serine → CMP + H+ + Phosphatidylserine (didodecanoyl, n-C12:0) in the cytosol. Phosphatidylserine syntase (n-C12:0) (EC 2.7.8.8), no gene assigned.
- H+ + Phosphatidylserine (didodecanoyl, n-C12:0) → CO2 + Phosphatidylethanolamine (didodecanoyl, n-C12:0) in the cytosol. Phosphatidylserine decarboxylase (n-C12:0) (EC 4.1.1.65), no gene assigned.
- H+ + Phosphate + Cis-tetradec-7-enoyl-[acyl-carrier protein] (n-C14:1) → Acyl carrier protein + Tetradecanoyl-phosphate (n-C14:1) in the cytosol. Acyl-(acyl carrier protein):phosphate acyltransferase (C14:1), encoded by k141_523666_flag_1_multi_3_0000_len_7287_4 or (k141_493049_flag_1_multi_3_0000_len_3682_3 and k141_523666_flag_1_multi_3_0000_len_7287_4).
- Glycerol 3-phosphate + Tetradecanoyl-phosphate (n-C14:1) → 1-tetradec-7-enoyl-sn-glycerol 3-phosphate + H+ + Phosphate in the cytosol. Acyl-phosphate:glycerol-3-phosphate acyltransferase (C14:1), encoded by k141_522634_flag_1_multi_1_0000_len_2478_3.
- 1-tetradec-7-enoyl-sn-glycerol 3-phosphate + Cis-tetradec-7-enoyl-[acyl-carrier protein] (n-C14:1) → Acyl carrier protein + 1,2-ditetradec-7-enoyl-sn-glycerol 3-phosphate in the cytosol. 1-tetradec-7-enoyl-sn-glycerol 3-phosphate O-acyltransferase (n-C14:1) (EC 2.3.1.51), encoded by k141_63289_flag_1_multi_3_0000_len_3136_2.
- CTP + H+ + 1,2-ditetradec-7-enoyl-sn-glycerol 3-phosphate → CDP-1,2-ditetradec-7-enoylglycerol + Diphosphate in the cytosol. CDP-diacylglycerol synthetase (n-C14:1) (EC 2.7.7.41), encoded by k141_364031_flag_1_multi_3_0000_len_1968_1.
- CDP-1,2-ditetradec-7-enoylglycerol + Glycerol 3-phosphate → CMP + H+ + Phosphatidylglycerophosphate (ditetradec-7-enoyl, n-C14:1) in the cytosol. Phosphatidylglycerol synthase (n-C14:1), encoded by k141_588229_flag_1_multi_4_0000_len_16801_6.
- CDP-1,2-ditetradec-7-enoylglycerol + L-Serine → CMP + H+ + Phosphatidylserine (ditetradec-7-enoyl, n-C14:1) in the cytosol. Phosphatidylserine syntase (n-C14:1), no gene assigned.
- H+ + Phosphatidylserine (ditetradec-7-enoyl, n-C14:1) → CO2 + Phosphatidylethanolamine (ditetradec-7-enoyl, n-C14:1) in the cytosol. Phosphatidylserine decarboxylase (n-C14:1), no gene assigned.
- H+ + Cis-hexadec-9-enoyl-[acyl-carrier protein] (n-C16:1) + Phosphate → Acyl carrier protein + Hexadecanoyl-phosphate (n-C16:1) in the cytosol. Acyl-(acyl carrier protein):phosphate acyltransferase (C16:1), encoded by k141_523666_flag_1_multi_3_0000_len_7287_4 or (k141_493049_flag_1_multi_3_0000_len_3682_3 and k141_523666_flag_1_multi_3_0000_len_7287_4).
- Glycerol 3-phosphate + Hexadecanoyl-phosphate (n-C16:1) → 1-hexadec-9-enoyl-sn-glycerol 3-phosphate + H+ + Phosphate in the cytosol. Acyl-phosphate:glycerol-3-phosphate acyltransferase (C16:1), encoded by k141_522634_flag_1_multi_1_0000_len_2478_3.
- 1-hexadec-9-enoyl-sn-glycerol 3-phosphate + Cis-hexadec-9-enoyl-[acyl-carrier protein] (n-C16:1) → Acyl carrier protein + 1,2-dihexadec-9-enoyl-sn-glycerol 3-phosphate in the cytosol. 1-hexadec-7-enoyl-sn-glycerol 3-phosphate O-acyltransferase (n-C16:1) (EC 2.3.1.51), encoded by k141_63289_flag_1_multi_3_0000_len_3136_2.
- CTP + H+ + 1,2-dihexadec-9-enoyl-sn-glycerol 3-phosphate → CDP-1,2-dihexadec-9-enoylglycerol + Diphosphate in the cytosol. CDP-diacylglycerol synthetase (n-C16:1) (EC 2.7.7.41), encoded by k141_364031_flag_1_multi_3_0000_len_1968_1.
- CDP-1,2-dihexadec-9-enoylglycerol + Glycerol 3-phosphate → CMP + H+ + Phosphatidylglycerophosphate (dihexadec-9-enoyl, n-C16:1) in the cytosol. Phosphatidylglycerol synthase (n-C16:1) (EC 2.7.8.5), encoded by k141_588229_flag_1_multi_4_0000_len_16801_6.
- CDP-1,2-dihexadec-9-enoylglycerol + L-Serine → CMP + H+ + Phosphatidylserine (dihexadec-9-enoyl, n-C16:1) in the cytosol. Phosphatidylserine syntase (n-C16:1) (EC 2.7.8.8), no gene assigned.
- H+ + Phosphatidylserine (dihexadec-9-enoyl, n-C16:1) → CO2 + Phosphatidylethanolamine (dihexadec-9enoyl, n-C16:1) in the cytosol. Phosphatidylserine decarboxylase (n-C16:1) (EC 4.1.1.65), no gene assigned.
- 1,2-Diacyl-sn-glycerol (ditetradecanoyl, n-C14:0) + ATP → ADP + H+ + 1,2-ditetradecanoyl-sn-glycerol 3-phosphate in the cytosol. Diacylglycerol kinase (n-C14:0), no gene assigned.
- CTP + H+ + 1,2-ditetradecanoyl-sn-glycerol 3-phosphate → CDP-1,2-ditetradecanoylglycerol + Diphosphate in the cytosol. CDP-diacylglycerol synthetase (n-C14:0) (EC 2.7.7.41), encoded by k141_364031_flag_1_multi_3_0000_len_1968_1.
- CDP-1,2-ditetradecanoylglycerol + Glycerol 3-phosphate → CMP + H+ + Phosphatidylglycerophosphate (ditetradecanoyl, n-C14:0) in the cytosol. Phosphatidylglycerol synthase (n-C14:0), encoded by k141_588229_flag_1_multi_4_0000_len_16801_6.
- 1,2-Diacyl-sn-glycerol (dioctadecanoyl, n-C18:0) + ATP → ADP + H+ + 1,2-dioctadecanoyl-sn-glycerol 3-phosphate in the cytosol. Diacylglycerol kinase (n-C18:0), no gene assigned.
- CTP + H+ + 1,2-dioctadecanoyl-sn-glycerol 3-phosphate → CDP-1,2-dioctadecanoylglycerol + Diphosphate in the cytosol. CDP-diacylglycerol synthetase (n-C18:0) (EC 2.7.7.41), encoded by k141_364031_flag_1_multi_3_0000_len_1968_1.
- CDP-1,2-dioctadecanoylglycerol + Glycerol 3-phosphate → CMP + H+ + Phosphatidylglycerophosphate (dioctadecanoyl, n-C18:0) in the cytosol. Phosphatidylglycerol synthase (n-C18:0) (EC 2.7.8.5), encoded by k141_588229_flag_1_multi_4_0000_len_16801_6.
- 1,2-Diacyl-sn-glycerol (dioctadec-11-enoyl, n-C18:1) + ATP → ADP + H+ + 1,2-dioctadec-11-enoyl-sn-glycerol 3-phosphate in the cytosol. Diacylglycerol kinase (n-C18:1), no gene assigned.
- CTP + H+ + 1,2-dioctadec-11-enoyl-sn-glycerol 3-phosphate → CDP-1,2-dioctadec-11-enoylglycerol + Diphosphate in the cytosol. CDP-diacylglycerol synthetase (n-C18:1) (EC 2.7.7.41), encoded by k141_364031_flag_1_multi_3_0000_len_1968_1.
- CDP-1,2-dioctadec-11-enoylglycerol + Glycerol 3-phosphate → CMP + H+ + Phosphatidylglycerophosphate (dioctadec-11-enoyl, n-C18:1) in the cytosol. Phosphatidylglycerol synthase (n-C18:1) (EC 2.7.8.5), encoded by k141_588229_flag_1_multi_4_0000_len_16801_6.
- Dihydroxyacetone phosphate + H+ + NADH ⇌ Glycerol 3-phosphate + NAD+ in the cytosol. Glycerol 3 phosphate dehydrogenase  NAD (EC 1.1.1.8, 1.1.1.94), encoded by k141_435749_flag_1_multi_2_0000_len_1543_1 or k141_658402_flag_0_multi_1_9942_len_2208_3.
- Dodecanoyl-ACP (n-C12:0ACP) + Glycerol 3-phosphate → 1-dodecanoyl-sn-glycerol 3-phosphate + Acyl carrier protein in the cytosol. Glycerol-3-phosphate acyltransferase (C12:0) (EC 2.3.1.15), encoded by k141_493049_flag_1_multi_3_0000_len_3682_3.
- Glycerol 3-phosphate + Cis-tetradec-7-enoyl-[acyl-carrier protein] (n-C14:1) → 1-tetradec-7-enoyl-sn-glycerol 3-phosphate + Acyl carrier protein in the cytosol. Glycerol-3-phosphate acyltransferase (C14:1) (EC 2.3.1.15), encoded by k141_493049_flag_1_multi_3_0000_len_3682_3.
- Glycerol 3-phosphate + Cis-hexadec-9-enoyl-[acyl-carrier protein] (n-C16:1) → 1-hexadec-9-enoyl-sn-glycerol 3-phosphate + Acyl carrier protein in the cytosol. Glycerol-3-phosphate acyltransferase (C16:1) (EC 2.3.1.15), encoded by k141_493049_flag_1_multi_3_0000_len_3682_3.
- CDP-1,2-dihexadecanoylglycerol + Glycerol 3-phosphate → CMP + H+ + Phosphatidylglycerophosphate (dihexadecanoyl, n-C16:0) in the cytosol. Phosphatidylglycerol synthase (n-C16:0) (EC 2.7.8.5), encoded by k141_588229_flag_1_multi_4_0000_len_16801_6.
- 2-tetradec-7-enoyl-sn-glycerol 3-phosphate + H2O → Glycerol 3-phosphate + 2 H+ + Tetradecenoate (n-C14:1) in the cytosol. Lysophospholipase L2 (2-acylglycerophosphotidate, n-C14:1) (EC 3.1.1.5), encoded by k141_644179_flag_1_multi_4_0000_len_8027_6.
- 2-Acyl-sn-glycero-3-phosphoethanolamine (n-C14:1) + ATP + Tetradecenoate (n-C14:1) → AMP + Phosphatidylethanolamine (ditetradec-7-enoyl, n-C14:1) + Diphosphate in the cytosol. 2-acyl-glycerophospho-ethanolamine acyltransferase (n-C14:1), encoded by k141_34658_flag_1_multi_4_9794_len_2471_1 or k141_385563_flag_1_multi_4_0000_len_8076_3.
- 2-Acyl-sn-glycero-3-phosphoglycerol (n-C14:1) + ATP + Tetradecenoate (n-C14:1) → AMP + Phosphatidylglycerol (ditetradec-7-enoyl, n-C14:1) + Diphosphate in the cytosol. 2-acyl-glycerophospho-glycerol acyltransferase (n-C14:1), encoded by k141_34658_flag_1_multi_4_9794_len_2471_1 or k141_385563_flag_1_multi_4_0000_len_8076_3.
- 2-hexadec-9-enoyl-sn-glycerol 3-phosphate + H2O → Glycerol 3-phosphate + 2 H+ + Hexadecenoate (n-C16:1) in the cytosol. Lysophospholipase L2 (2-acylglycerophosphotidate, n-C16:1), encoded by k141_644179_flag_1_multi_4_0000_len_8027_6.
- 2-Acyl-sn-glycero-3-phosphoethanolamine (n-C16:1) + ATP + Hexadecenoate (n-C16:1) → AMP + Phosphatidylethanolamine (dihexadec-9enoyl, n-C16:1) + Diphosphate in the cytosol. 2-acyl-glycerophospho-ethanolamine acyltransferase (n-C16:1), encoded by k141_34658_flag_1_multi_4_9794_len_2471_1 or k141_385563_flag_1_multi_4_0000_len_8076_3.
- 2-Acyl-sn-glycero-3-phosphoglycerol (n-C16:1) + ATP + Hexadecenoate (n-C16:1) → AMP + Phosphatidylglycerol (dihexadec-9-enoyl, n-C16:1) + Diphosphate in the cytosol. 2-acyl-glycerophospho-glycerol acyltransferase (n-C16:1), encoded by k141_34658_flag_1_multi_4_9794_len_2471_1 or k141_385563_flag_1_multi_4_0000_len_8076_3.
- 2-Acyl-sn-glycero-3-phosphoethanolamine (n-C12:0) + H2O → Dodecanoate (n-C12:0) + Sn-Glycero-3-phosphoethanolamine + H+ in the cytosol. Lysophospholipase L2 (2-acylglycerophosphoethanolamine, n-C12:0), encoded by k141_644179_flag_1_multi_4_0000_len_8027_6.
- 2-Acyl-sn-glycero-3-phosphoethanolamine (n-C12:0) + ATP + Dodecanoate (n-C12:0) → AMP + Phosphatidylethanolamine (didodecanoyl, n-C12:0) + Diphosphate in the cytosol. 2-acyl-glycerophospho-ethanolamine acyltransferase (n-C12:0), encoded by k141_34658_flag_1_multi_4_9794_len_2471_1 or k141_385563_flag_1_multi_4_0000_len_8076_3.
- 2-Acyl-sn-glycero-3-phosphoglycerol (n-C12:0) + ATP + Dodecanoate (n-C12:0) → AMP + Phosphatidylglycerol (didodecanoyl, n-C12:0) + Diphosphate in the cytosol. 2-acyl-glycerophospho-glycerol acyltransferase (n-C12:0), encoded by k141_34658_flag_1_multi_4_9794_len_2471_1 or k141_385563_flag_1_multi_4_0000_len_8076_3.
- Sn-Glycero-3-phosphoethanolamine + H2O → Ethanolamine + Glycerol 3-phosphate + H+ in the cytosol. Glycerophosphodiester phosphodiesterase (Glycerophosphoethanolamine) (EC 3.1.4.2, 3.1.4.46), encoded by k141_464186_flag_1_multi_3_0000_len_5731_4.
- 2-Acyl-sn-glycero-3-phosphoethanolamine (n-C14:1) + H2O → Sn-Glycero-3-phosphoethanolamine + H+ + Tetradecenoate (n-C14:1) in the cytosol. Lysophospholipase L2 (2-acylglycerophosphoethanolamine, n-C14:1), encoded by k141_644179_flag_1_multi_4_0000_len_8027_6.
- 2-Acyl-sn-glycero-3-phosphoethanolamine (n-C16:1) + H2O → Sn-Glycero-3-phosphoethanolamine + H+ + Hexadecenoate (n-C16:1) in the cytosol. Lysophospholipase L2 (2-acylglycerophosphoethanolamine, n-C16:1), encoded by k141_644179_flag_1_multi_4_0000_len_8027_6.
- 2-Acyl-sn-glycero-3-phosphoglycerol (n-C12:0) + H2O → Dodecanoate (n-C12:0) + Glycerophosphoglycerol + H+ in the cytosol. Lysophospholipase L2 (2-acylglycerophosphoglycerol, n-C12:0), encoded by k141_644179_flag_1_multi_4_0000_len_8027_6.
- Glycerophosphoglycerol + H2O → Glycerol 3-phosphate + Glycerol + H+ in the cytosol. Glycerophosphodiester phosphodiesterase (Glycerophosphoglycerol) (EC 3.1.4.46), encoded by k141_464186_flag_1_multi_3_0000_len_5731_4.
- 2-Acyl-sn-glycero-3-phosphoglycerol (n-C14:1) + H2O → Glycerophosphoglycerol + H+ + Tetradecenoate (n-C14:1) in the cytosol. Lysophospholipase L2 (2-acylglycerophosphoglycerol, n-C14:1), encoded by k141_644179_flag_1_multi_4_0000_len_8027_6.
- 2-Acyl-sn-glycero-3-phosphoglycerol (n-C16:1) + H2O → Glycerophosphoglycerol + H+ + Hexadecenoate (n-C16:1) in the cytosol. Lysophospholipase L2 (2-acylglycerophosphoglycerol, n-C16:1), encoded by k141_644179_flag_1_multi_4_0000_len_8027_6.
- H2O + Phosphatidylglycerophosphate (didodecanoyl, n-C12:0) → Phosphatidylglycerol (didodecanoyl, n-C12:0) + Phosphate in the periplasm. Phosphatidylglycerol phosphate phosphatase (periplasm, n-C14:0) (EC 3.1.3.27), no gene assigned.
- H2O + Phosphatidylglycerol (didodecanoyl, n-C12:0) → 2-Acyl-sn-glycero-3-phosphoglycerol (n-C12:0) + Dodecanoate (n-C12:0) + H+ in the periplasm. Phospholipase A1 (phosphatidylglycerol, n-C12:0) (periplasm), no gene assigned.
- H2O + Phosphatidylglycerophosphate (ditetradecanoyl, n-C14:0) → Phosphatidylglycerol (ditetradecanoyl, n-C14:0) + Phosphate in the periplasm. Phosphatidylglycerol phosphate phosphatase (periplasm, n-C14:0), no gene assigned.
- 2 Phosphatidylglycerol (ditetradecanoyl, n-C14:0) ⇌ Cardiolipin (tetratetradecanoyl, n-C14:0) + Glycerol in the periplasm. Cardiolipin synthase (periplasmic, n-C14:0), no gene assigned.
- Cardiolipin (tetratetradecanoyl, n-C14:0) + H2O → H+ + 1,2-ditetradecanoyl-sn-glycerol 3-phosphate + Phosphatidylglycerol (ditetradecanoyl, n-C14:0) in the periplasm. Cardiolipin hydrolase (periplasm, n-C14:0), no gene assigned.
- H2O + 1,2-ditetradecanoyl-sn-glycerol 3-phosphate → 1,2-Diacyl-sn-glycerol (ditetradecanoyl, n-C14:0) + Phosphate in the periplasm. Phosphatidate phosphatase (periplasmic, n-C14:0), no gene assigned.
- H2O + Phosphatidylglycerol (ditetradecanoyl, n-C14:0) → 2-Acyl-sn-glycero-3-phosphoglycerol (n-C14:0) + H+ + Tetradecanoate (n-C14:0) in the periplasm. Phospholipase A1 (phosphatidylglycerol, n-C14:0) (periplasm), no gene assigned.
- 2 Phosphatidylglycerol (dioctadecanoyl, n-C18:0) ⇌ Cardiolipin (tetraoctadecanoyl, n-C18:0) + Glycerol in the periplasm. Cardiolipin synthase (periplasmic, n-C18:0), no gene assigned.
- Cardiolipin (tetraoctadecanoyl, n-C18:0) + H2O → H+ + 1,2-dioctadecanoyl-sn-glycerol 3-phosphate + Phosphatidylglycerol (dioctadecanoyl, n-C18:0) in the periplasm. Cardiolipin hydrolase (periplasm, n-C18:0), no gene assigned.
- H2O + 1,2-dioctadecanoyl-sn-glycerol 3-phosphate → 1,2-Diacyl-sn-glycerol (dioctadecanoyl, n-C18:0) + Phosphate in the periplasm. Phosphatidate phosphatase (periplasmic, n-C18:0), no gene assigned.
- H2O + Phosphatidylglycerol (dioctadecanoyl, n-C18:0) → 2-Acyl-sn-glycero-3-phosphoglycerol (n-C18:0) + H+ + Octadecanoate (n-C18:0) in the periplasm. Phospholipase A1 (phosphatidylglycerol, n-C18:0) (periplasm), no gene assigned.
- 2 Phosphatidylglycerol (dioctadec-11-enoyl, n-C18:1) ⇌ Cardiolipin (tetraoctadec-11-enoyl, n-C18:1) + Glycerol in the periplasm. Cardiolipin synthase (periplasmic, n-C18:1), no gene assigned.
- Cardiolipin (tetraoctadec-11-enoyl, n-C18:1) + H2O → H+ + 1,2-dioctadec-11-enoyl-sn-glycerol 3-phosphate + Phosphatidylglycerol (dioctadec-11-enoyl, n-C18:1) in the periplasm. Cardiolipin hydrolase (periplasm, n-C18:1), no gene assigned.
- H2O + 1,2-dioctadec-11-enoyl-sn-glycerol 3-phosphate → 1,2-Diacyl-sn-glycerol (dioctadec-11-enoyl, n-C18:1) + Phosphate in the periplasm. Phosphatidate phosphatase (periplasmic, n-C18:1), no gene assigned.
- H2O + Phosphatidylglycerol (dioctadec-11-enoyl, n-C18:1) → 2-Acyl-sn-glycero-3-phosphoglycerol (n-C18:1) + H+ + Octadecenoate (n-C18:1) in the periplasm. Phospholipase A1 (phosphatidylglycerol, n-C18:1) (periplasm), no gene assigned.
- H2O + Phosphatidylglycerophosphate (ditetradec-7-enoyl, n-C14:1) → Phosphatidylglycerol (ditetradec-7-enoyl, n-C14:1) + Phosphate in the periplasm. Phosphatidylglycerol phosphate phosphatase (periplasm, n-C14:1), no gene assigned.
- H2O + Phosphatidylglycerol (ditetradec-7-enoyl, n-C14:1) → 2-Acyl-sn-glycero-3-phosphoglycerol (n-C14:1) + H+ + Tetradecenoate (n-C14:1) in the periplasm. Phospholipase A1 (phosphatidylglycerol, n-C14:1) (periplasm), no gene assigned.
- H2O + Phosphatidylglycerophosphate (dihexadecanoyl, n-C16:0) → Phosphatidylglycerol (dihexadecanoyl, n-C16:0) + Phosphate in the periplasm. Phosphatidylglycerol phosphate phosphatase (periplasm, n-C16:0) (EC 3.1.3.27), no gene assigned.
- H2O + Phosphatidylglycerol (dihexadecanoyl, n-C16:0) → 2-Acyl-sn-glycero-3-phosphoglycerol (n-C16:0) + H+ + Hexadecanoate (n-C16:0) in the periplasm. Phospholipase A1 (phosphatidylglycerol, n-C16:0) (periplasm), no gene assigned.
- H2O + Phosphatidylglycerophosphate (dihexadec-9-enoyl, n-C16:1) → Phosphatidylglycerol (dihexadec-9-enoyl, n-C16:1) + Phosphate in the periplasm. Phosphatidylglycerol phosphate phosphatase (periplasm, n-C16:1) (EC 3.1.3.27), no gene assigned.
- H2O + Phosphatidylglycerol (dihexadec-9-enoyl, n-C16:1) → 2-Acyl-sn-glycero-3-phosphoglycerol (n-C16:1) + H+ + Hexadecenoate (n-C16:1) in the periplasm. Phospholipase A1 (phosphatidylglycerol, n-C16:1) (periplasm), no gene assigned.
- H2O + Phosphatidylglycerophosphate (dioctadecanoyl, n-C18:0) → Phosphatidylglycerol (dioctadecanoyl, n-C18:0) + Phosphate in the periplasm. Phosphatidylglycerol phosphate phosphatase (periplasm, n-C18:0) (EC 3.1.3.27), no gene assigned.
- H2O + Phosphatidylglycerophosphate (dioctadec-11-enoyl, n-C18:1) → Phosphatidylglycerol (dioctadec-11-enoyl, n-C18:1) + Phosphate in the periplasm. Phosphatidylglycerol phosphate phosphatase (periplasm, n-C18:1) (EC 3.1.3.27), no gene assigned.
- H2O + 1,2-ditetradec-7-enoyl-sn-glycerol 3-phosphate → 2-tetradec-7-enoyl-sn-glycerol 3-phosphate + Tetradecenoate (n-C14:1) in the periplasm. Phospholipase A1 (phosphatidate, n-C14:1) (periplasm) (EC 3.1.1.32), no gene assigned.
- H2O + 1,2-dihexadec-9-enoyl-sn-glycerol 3-phosphate → 2-hexadec-9-enoyl-sn-glycerol 3-phosphate + Hexadecenoate (n-C16:1) in the periplasm. Phospholipase A1 (phosphatidate, n-C16:1) (periplasm), no gene assigned.
- H2O + Phosphatidylethanolamine (didodecanoyl, n-C12:0) → 2-Acyl-sn-glycero-3-phosphoethanolamine (n-C12:0) + Dodecanoate (n-C12:0) + H+ in the periplasm. Phospholipase A1 (phosphatidylethanolamine, n-C12:0) (periplasm), no gene assigned.
- H2O + Phosphatidylethanolamine (ditetradecanoyl, n-C14:0) → 2-Acyl-sn-glycero-3-phosphoethanolamine (n-C14:0) + H+ + Tetradecanoate (n-C14:0) in the periplasm. Phospholipase A1 (phosphatidylethanolamine, n-C14:0) (periplasm), no gene assigned.
- H2O + Phosphatidylethanolamine (ditetradec-7-enoyl, n-C14:1) → 2-Acyl-sn-glycero-3-phosphoethanolamine (n-C14:1) + H+ + Tetradecenoate (n-C14:1) in the periplasm. Phospholipase A1 (phosphatidylethanolamine, n-C14:1) (periplasm), no gene assigned.
- H2O + Phosphatidylethanolamine (dihexadecanoyl, n-C16:0) → 2-Acyl-sn-glycero-3-phosphoethanolamine (n-C16:0) + H+ + Hexadecanoate (n-C16:0) in the periplasm. Phospholipase A1 (phosphatidylethanolamine, n-C16:0) (periplasm) (EC 3.1.1.32), no gene assigned.
- H2O + Phosphatidylethanolamine (dihexadec-9enoyl, n-C16:1) → 2-Acyl-sn-glycero-3-phosphoethanolamine (n-C16:1) + H+ + Hexadecenoate (n-C16:1) in the periplasm. Phospholipase A1 (phosphatidylethanolamine, n-C16:1) (periplasm), no gene assigned.
- H2O + Phosphatidylethanolamine (dioctadecanoyl, n-C18:0) → 2-Acyl-sn-glycero-3-phosphoethanolamine (n-C18:0) + H+ + Octadecanoate (n-C18:0) in the periplasm. Phospholipase A1 (phosphatidylethanolamine, n-C18:0) (periplasm) (EC 3.1.1.32), no gene assigned.
- H2O + Phosphatidylethanolamine (dioctadec-11-enoyl, n-C18:1) → 2-Acyl-sn-glycero-3-phosphoethanolamine (n-C18:1) + H+ + Octadecenoate (n-C18:1) in the periplasm. Phospholipase A1 (phosphatidylethanolamine, n-C18:1) (periplasm), no gene assigned.
- H2O + 1,2-didodecanoyl-sn-glycerol 3-phosphate → 1-dodecanoyl-sn-glycerol 3-phosphate + Dodecanoate (n-C12:0) + H+ in the periplasm. Phospholipase A2 (phosphatidate, n-C12:0) (periplasm) (EC 3.1.1.4), no gene assigned.
- 1-dodecanoyl-sn-glycerol 3-phosphate + H2O → Dodecanoate (n-C12:0) + Glycerol 3-phosphate + H+ in the periplasm. Lysophospholipase L1 (2-acylglycerophosphotidate, n-C12:0) (periplasm) (EC 3.1.1.5), no gene assigned.

Genes: k141_34658_flag_1_multi_4_9794_len_2471_1, k141_385563_flag_1_multi_4_0000_len_8076_3, k141_523666_flag_1_multi_3_0000_len_7287_4, k141_493049_flag_1_multi_3_0000_len_3682_3, k141_63289_flag_1_multi_3_0000_len_3136_2, k141_522634_flag_1_multi_1_0000_len_2478_3, k141_364031_flag_1_multi_3_0000_len_1968_1, k141_435749_flag_1_multi_2_0000_len_1543_1, k141_658402_flag_0_multi_1_9942_len_2208_3, k141_464186_flag_1_multi_3_0000_len_5731_4, k141_644179_flag_1_multi_4_0000_len_8027_6, k141_588229_flag_1_multi_4_0000_len_16801_6